Bifidobacterium shunt in an organism or community that the file does not name
Subsystem of SRR22360821_bin.11 (ParkinsonLab/Chicken_microbiome), a genome-scale metabolic model of an organism or community that the file does not name. It holds 9 reactions and 1 gene.

- H+ + ADP + Phosphoenolpyruvate => ATP + Pyruvate in the cytosol. ATP:pyruvate 2-O-phosphotransferase (EC 2.7.1.40), encoded by k141_101738_5037_3634. KEGG R00200; MetaNetX MNXR103371.
- H+ + Phosphoenolpyruvate + GDP => Pyruvate + GTP in the cytosol. GTP:pyruvate 2-O-phosphotransferase (EC 2.7.1.40), encoded by k141_101738_5037_3634. KEGG R00430; MetaNetX MNXR100460.
- H+ + Phosphoenolpyruvate + CDP => Pyruvate + CTP in the cytosol. CTP:pyruvate 2-O-phosphotransferase (EC 2.7.1.40), encoded by k141_101738_5037_3634. KEGG R00572; MetaNetX MNXR103373.
- H+ + UDP + Phosphoenolpyruvate => Pyruvate + UTP in the cytosol. UTP:pyruvate 2-O-phosphotransferase (EC 2.7.1.40), encoded by k141_101738_5037_3634. KEGG R00659; MetaNetX MNXR103372.
- H+ + Phosphoenolpyruvate + IDP => Pyruvate + ITP in the cytosol. ITP:pyruvate 2-O-phosphotransferase (EC 2.7.1.40), encoded by k141_101738_5037_3634. KEGG R00724; MetaNetX MNXR103374.
- H+ + Phosphoenolpyruvate + dADP => Pyruvate + dATP in the cytosol. dATP:pyruvate 2-O-phosphotransferase (EC 2.7.1.40), encoded by k141_101738_5037_3634. KEGG R01138; MetaNetX MNXR97145.
- 2-Phospho-D-glycerate <=> 3-Phosphoglycerate in the cytosol. 2-Phospho-D-glycerate 2,3-phosphomutase (EC 5.4.2.12), no gene assigned. KEGG R01518; MetaNetX MNXR102547.
- H+ + Phosphoenolpyruvate + dGDP => Pyruvate + dGTP in the cytosol. dGTP:pyruvate 2-O-phosphotransferase (EC 2.7.1.40), encoded by k141_101738_5037_3634. KEGG R01858; MetaNetX MNXR95613.
- H+ + Phosphoenolpyruvate + NDP => Pyruvate + NTP in the cytosol. NTP:pyruvate O2-phosphotransferase (EC 2.7.1.40), encoded by k141_101738_5037_3634. KEGG R02320; MetaNetX MNXR107441.